2-oxoisovalerate decarboxylation to isobutanoyl-CoA in Phaseolus vulgaris
Subsystem of Phaseolus_vulgaris_SEED_model (dengxiao01/model_contorl), a genome-scale metabolic model of Phaseolus vulgaris. It holds 4 reactions and 4 genes.
The model file names no subsystems; reactions are grouped by the subsystem or pathway that their identifiers have in BiGG, VMH, KEGG or MetaCyc, so a group may be only a fragment of its pathway.

reaction | equation | compartment | EC | gene rule | PMID
2-keto-isovalerate dehydrogenase (lipoamide) | CO2 + BCAA-dehydrogenase-2MP-DH-lipoyl => H+ + 3-Methyl-2-oxobutanoate + BCAA-dehydrogenase-lipoyl | stroma_0 | 1.2.4.4 | Phvul.009G132900.1 or Phvul.009G156400.1 | -
2-keto-isovalerate dehydrogenase (lipoamide) | CO2 + BCAA-dehydrogenase-2MP-DH-lipoyl => H+ + 3-Methyl-2-oxobutanoate + BCAA-dehydrogenase-lipoyl | mitochondria_0 | 1.2.4.4 | (Phvul.009G132900.1 or Phvul.009G156400.1) or Phvul.010G017700.1 | -
RXN-7719 | NAD + BCAA-dehydrogenase-DH-lipoyl <=> NADH + H+ + BCAA-dehydrogenase-lipoyl | mitochondria_0 | 1.8.1.4 | Phvul.003G118800.1 | -
dihydrolipoyl transacylase m0 | CoA + BCAA-dehydrogenase-2MP-DH-lipoyl => Isobutyryl-CoA + BCAA-dehydrogenase-DH-lipoyl | mitochondria_0 | 2.3.1.168 | unknown gene | -